Nitrogen metabolism in Conexibacter woesei (strain DSM 14684 / JCM 11494 / NBRC 100937 / ID131577)
Subsystem of Path2Models BMID000000141596, a genome-scale metabolic model of Conexibacter woesei (strain DSM 14684 / JCM 11494 / NBRC 100937 / ID131577). It holds 16 reactions and 40 genes.
The model assigns no subsystems; reactions are grouped by the KEGG pathway of their KEGG reaction, so a group may be only a fragment of its pathway. Arrows are two-way because the pipeline did not curate directions.

- H(+) + L-glutamine zwitterion + ADP + phosphate ⇌ NH4(+) + ATP + L-glutamate in the intracellular. L-Glutamate:ammonia ligase (ADP-forming) (EC 6.3.1.2), encoded by Cwoe_0448 or Cwoe_1618 or Cwoe_4242 or Cwoe_4406 or Cwoe_4416 or MetaCyc_GH82_448_MONOMER or MetaCyc_GH82_1630_MONOMER or MetaCyc_GH82_4276_MONOMER or MetaCyc_GH82_4440_MONOMER.
- H(+) + 2-oxoglutarate + L-glutamine zwitterion + NADPH ⇌ NADP(+) + 2 L-glutamate in the intracellular. L-Glutamate:NADP+ oxidoreductase (transaminating) (EC 1.4.1.13), encoded by Cwoe_1817 or Cwoe_1818 or Cwoe_0703 or Cwoe_4091 or Cwoe_5298 or Cwoe_5318 or MetaCyc_GH82_1831_MONOMER.
- H(+) + NADH(2-) + 2-oxoglutarate + L-glutamine zwitterion ⇌ NAD(+) + 2 L-glutamate in the intracellular. L-glutamate:NAD+ oxidoreductase (transaminating) (EC 1.4.1.14), encoded by Cwoe_1817 or Cwoe_1818 or Cwoe_0703 or Cwoe_4091 or Cwoe_5298 or Cwoe_5318 or MetaCyc_GH82_1831_MONOMER.
- H2O + NAD(+) + L-glutamate ⇌ H(+) + NADH(2-) + NH4(+) + 2-oxoglutarate in the intracellular. L-glutamate:NAD+ oxidoreductase (deaminating) (EC 1.4.1.2, 1.4.1.3, 1.4.1.4), encoded by Cwoe_0703 or Cwoe_4091 or Cwoe_1817 or Cwoe_1818.
- H2O + NADP(+) + L-glutamate ⇌ H(+) + NH4(+) + 2-oxoglutarate + NADPH in the intracellular. L-Glutamate:NADP+ oxidoreductase (deaminating) (EC 1.4.1.13, 1.4.1.2, 1.4.1.3, 1.4.1.4), encoded by Cwoe_0703 or Cwoe_4091 or Cwoe_1817 or Cwoe_1818 or MetaCyc_GH82_1831_MONOMER.
- 2 H(+) + 2 reduced ferredoxin + 2-oxoglutarate + L-glutamine zwitterion ⇌ 2 oxidized ferredoxin + 2 L-glutamate in the intracellular. L-glutamate:ferredoxin oxidoreductase (transaminating) (EC 1.4.7.1), encoded by MetaCyc_GH82_1831_MONOMER or MetaCyc_GH82_1830_MONOMER.
- nitrite + 2 oxidized ferredoxin + H2O ⇌ 2 reduced ferredoxin + nitrate in the intracellular. nitrite:ferredoxin oxidoreductase (EC 1.7.7.2), encoded by Cwoe_1489 or Cwoe_1490 or Cwoe_1491 or MetaCyc_GH82_1502_MONOMER.
- nitrite + H2O + an oxidized electron acceptor ⇌ nitrate + AH2 in the intracellular. nitrite:acceptor oxidoreductase (EC 1.7.99.4), encoded by Cwoe_1489 or Cwoe_1490 or Cwoe_1491 or MetaCyc_GH82_1502_MONOMER or MetaCyc_GH82_1500_MONOMER or MetaCyc_GH82_1503_MONOMER.
- H(+) + NADH(2-) + nitrate ⇌ nitrite + H2O + NAD(+) in the intracellular. nitrite:NAD+ oxidoreductase (EC 1.17.3.2, 1.7.1.1, 1.7.1.2), encoded by Cwoe_1489 or Cwoe_1490 or Cwoe_1491 or MetaCyc_GH82_1502_MONOMER.
- H(+) + nitrite + H2O + flavin mononucleotide + acetaldehyde ⇌ FMNH2 + nitroethane + dioxygen in the intracellular. ethylnitronate:oxygen 2-oxidoreductase (nitrite-forming) (EC 1.13.12.16), encoded by Cwoe_0438 or Cwoe_3779.
- H(+) + nitrate + NADPH ⇌ nitrite + H2O + NADP(+) in the intracellular. nitrite:NADP+ oxidoreductase (EC 1.7.1.1, 1.7.1.2, 1.7.1.3), encoded by Cwoe_1489 or Cwoe_1490 or Cwoe_1491 or MetaCyc_GH82_1502_MONOMER.
- 5 H(+) + nitrite + 3 NADPH ⇌ NH4(+) + 2 H2O + 3 NADP(+) in the intracellular. Nitrite reductase (NAD(P)H) (EC 1.7.1.4), no gene assigned.
- 2 H2O + a nitrile ⇌ NH4(+) + fatty acid anion in the intracellular. Nitrile aminohydrolase (EC 3.5.5.1, 3.5.5.2, 3.5.5.5, 3.5.5.7), encoded by MetaCyc_GH82_997_MONOMER or MetaCyc_GH82_1612_MONOMER or MetaCyc_GH82_3906_MONOMER or MetaCyc_GH82_3917_MONOMER or MetaCyc_GH82_3929_MONOMER or MetaCyc_GH82_4252_MONOMER or MetaCyc_GH82_4375_MONOMER or MetaCyc_GH82_4774_MONOMER or MetaCyc_GH82_4902_MONOMER.
- formamide + H2O ⇌ NH4(+) + formate in the intracellular. Formamide amidohydrolase (EC 3.5.1.49), encoded by MetaCyc_GH82_3305_MONOMER.
- 3 H(+) + carbamoyl phosphate(2-) + 2 ADP + phosphate ⇌ CO(2) + NH4(+) + H2O + 2 ATP in the intracellular. Carbon-dioxide:ammonia ligase (ADP-forming,carbamate-phosphorylating) (EC 6.3.4.16), encoded by MetaCyc_GH82_3225_MONOMER.
- H(+) + bicarbonate ⇌ CO(2) + H2O in the intracellular. carbonate hydro-lyase (carbon-dioxide-forming) (EC 1.6.5.4, 4.2.1.1), encoded by Cwoe_0748 or Cwoe_2645 or MetaCyc_GH82_2660_MONOMER or MetaCyc_GH82_750_MONOMER.

Genes: Cwoe_1817, Cwoe_1818, Cwoe_0703, Cwoe_4091, Cwoe_5298, Cwoe_5318, MetaCyc_GH82_1831_MONOMER, Cwoe_0448, Cwoe_1618, Cwoe_4242, Cwoe_4406, Cwoe_4416, MetaCyc_GH82_448_MONOMER, MetaCyc_GH82_1630_MONOMER, MetaCyc_GH82_4276_MONOMER, MetaCyc_GH82_4440_MONOMER, Cwoe_1489, Cwoe_1490, Cwoe_1491, MetaCyc_GH82_1502_MONOMER, MetaCyc_GH82_1500_MONOMER, MetaCyc_GH82_1503_MONOMER, Cwoe_0438, Cwoe_3779, Cwoe_0748, Cwoe_2645, MetaCyc_GH82_2660_MONOMER, MetaCyc_GH82_750_MONOMER, MetaCyc_GH82_1830_MONOMER, MetaCyc_GH82_997_MONOMER, MetaCyc_GH82_1612_MONOMER, MetaCyc_GH82_3906_MONOMER, MetaCyc_GH82_3917_MONOMER, MetaCyc_GH82_3929_MONOMER, MetaCyc_GH82_4252_MONOMER, MetaCyc_GH82_4375_MONOMER, MetaCyc_GH82_4774_MONOMER, MetaCyc_GH82_4902_MONOMER, MetaCyc_GH82_3305_MONOMER, MetaCyc_GH82_3225_MONOMER